A KEGG organism pathway
Organism: Streptomyces griseochromogenes (Prokaryotes > Bacteria > Actinomycetota > Streptomyces) (part 1 of 3)
Derived from the reference map by orthology, which does not show that the pathway is active here.

[Reaction sequence 1 (genes listed for only part of it)]
1) Malonyl-CoA <=> 3,5,7,9,11,13,15-Heptaoxo-hexadecanoyl-[acp]. 8 Malonyl-CoA + Acyl-carrier protein <=> 3,5,7,9,11,13,15-Heptaoxo-hexadecanoyl-[acp] + 8 CO2 + 8 CoA (R09258, EC 2.3.1.-). Catalysed by minimal PKS ketosynthase (KS/KS alpha): AVL59_46045; minimal PKS chain-length factor (CLF/KS beta): AVL59_46040; minimal PKS acyl carrier protein: AVL59_46035.
2) 3,5,7,9,11,13,15-Heptaoxo-hexadecanoyl-[acp] <=> 7,9,12-Octaketide intermediate 1 (R09259). Catalysed by minimal PKS ketosynthase (KS/KS alpha): AVL59_46045; minimal PKS chain-length factor (CLF/KS beta): AVL59_46040; minimal PKS acyl carrier protein: AVL59_46035.
3) 7,9,12-Octaketide intermediate 1 <=> 7,9,12-Octaketide intermediate 2. 7,9,12-Octaketide intermediate 1 + NADPH + H+ <=> 7,9,12-Octaketide intermediate 2 + NADP+ (R09262, EC 1.1.1.-). Catalysed by ketoreductase: AVL59_46175.
4) 7,9,12-Octaketide intermediate 2 <=> 7,9,12-Octaketide intermediate 3. 7,9,12-Octaketide intermediate 2 <=> 7,9,12-Octaketide intermediate 3 + 2 H2O (R09265, EC 4.2.1.-). Catalysed by aromatase: AVL59_46050, AVL59_46170.
5) 7,9,12-Octaketide intermediate 3 <=> Octaketide bicyclic intermediate. 7,9,12-Octaketide intermediate 3 <=> Octaketide bicyclic intermediate + H2O (R09305, EC 4.-.-.-). Catalysed by cyclase: AVL59_19275, AVL59_32020.
6) From the substrate of step 1: Malonamoyl-[acyl-carrier protein] + Malonyl-CoA <=> 18-Carbamoyl-3,5,7,9,11,13,15,17-octaoxooctadecanoyl-[acp]. Malonamoyl-[acyl-carrier protein] + 8 Malonyl-CoA <=> 18-Carbamoyl-3,5,7,9,11,13,15,17-octaoxooctadecanoyl-[acp] + 8 CO2 + 8 CoA (R11516, EC 2.3.1.260). Catalysed by minimal PKS ketosynthase (KS/KS alpha): AVL59_46045; minimal PKS chain-length factor (CLF/KS beta): AVL59_46040; minimal PKS acyl carrier protein: AVL59_46035.
7) 18-Carbamoyl-3,5,7,9,11,13,15,17-octaoxooctadecanoyl-[acp] <=> C-9 Reduced nonaketamide. 18-Carbamoyl-3,5,7,9,11,13,15,17-octaoxooctadecanoyl-[acp] + NADPH + H+ <=> C-9 Reduced nonaketamide + NADP+ (R06642, EC 1.1.1.-). Catalysed by ketoreductase: AVL59_46175.
8) C-9 Reduced nonaketamide <=> Nonaketamide monocyclic intermediate. Reaction R09187. No gene is listed for this step.
9) Nonaketamide monocyclic intermediate <=> Nonaketamide tricyclic intermediate (R09188). Catalysed by cyclase: AVL59_46195.
10) From the substrate of step 6: Malonyl-CoA <=> 3,5,7,9,11,13,15,17,19-Nonaoxo-eicosanoyl-[acp]. 10 Malonyl-CoA + Acyl-carrier protein <=> 3,5,7,9,11,13,15,17,19-Nonaoxo-eicosanoyl-[acp] + 10 CO2 + 10 CoA (R06643, EC 2.3.1.235, 2.3.1.-). Catalysed by minimal PKS ketosynthase (KS/KS alpha): AVL59_46045; minimal PKS chain-length factor (CLF/KS beta): AVL59_46040; minimal PKS acyl carrier protein: AVL59_46035.
11) 3,5,7,9,11,13,15,17,19-Nonaoxo-eicosanoyl-[acp] => 7,9,12-Decaketide intermediate 1. Reaction R09260. No gene is listed for this step.
12) 7,9,12-Decaketide intermediate 1 <=> 7,9,12-Decaketide intermediate 2. 7,9,12-Decaketide intermediate 1 + NADPH + H+ <=> 7,9,12-Decaketide intermediate 2 + NADP+ (R09263, EC 1.1.1.-). Catalysed by ketoreductase: AVL59_46175.
13) 7,9,12-Decaketide intermediate 2 <=> 7,9,12-Decaketide intermediate 3. Reaction R09266. No gene is listed for this step.
14) 7,9,12-Decaketide intermediate 3 <=> Deoxynogalonate (R09325). Catalysed by cyclase: AVL59_46195.
15) From the product of step 10: 3,5,7,9,11,13,15,17,19-Nonaoxo-eicosanoyl-[acp] <=> 7,12-Decaketide intermediate 1. Reaction R09268. No gene is listed for this step.
16) 7,12-Decaketide intermediate 1 <=> Decaketide tricyclic intermediate (R09350). Catalysed by cyclase: AVL59_46195.
17) From the product of step 10: 3,5,7,9,11,13,15,17,19-Nonaoxo-eicosanoyl-[acp] <=> 9,14-Decaketide intermediate 1. Reaction R09269. No gene is listed for this step.

[Reaction sequence 2]
1) Pyruvate <=> (S)-2-Acetolactate. (S)-2-Acetolactate + CO2 <=> 2 Pyruvate (R00226, EC 2.2.1.6). Catalysed by acetolactate synthase I/II/III large subunit: AVL59_08595, AVL59_28910, AVL59_29595, AVL59_41495; acetolactate synthase I/III small subunit: AVL59_08600.
2) (S)-2-Acetolactate <=> 3-Hydroxy-3-methyl-2-oxobutanoic acid (R05071, EC 1.1.1.86). Catalysed by ketol-acid reductoisomerase: AVL59_08605.
3) 3-Hydroxy-3-methyl-2-oxobutanoic acid <=> (R)-2,3-Dihydroxy-3-methylbutanoate. (R)-2,3-Dihydroxy-3-methylbutanoate + NADP+ <=> 3-Hydroxy-3-methyl-2-oxobutanoic acid + NADPH + H+ (R04440, EC 1.1.1.86). Catalysed by ketol-acid reductoisomerase: AVL59_08605.
Alternative to steps 2-3: (S)-2-Acetolactate => (R)-2,3-Dihydroxy-3-methylbutanoate. (R)-2,3-Dihydroxy-3-methylbutanoate + NADP+ <=> (S)-2-Acetolactate + NADPH + H+ (R04439, EC 1.1.1.86). Catalysed by ketol-acid reductoisomerase: AVL59_08605.
4) (R)-2,3-Dihydroxy-3-methylbutanoate <=> 3-Methyl-2-oxobutanoic acid. (R)-2,3-Dihydroxy-3-methylbutanoate <=> 3-Methyl-2-oxobutanoic acid + H2O (R04441, EC 4.2.1.9). Catalysed by dihydroxy-acid dehydratase: AVL59_03050.
5) 3-Methyl-2-oxobutanoic acid <=> L-Valine. L-Valine + 2-Oxoglutarate <=> 3-Methyl-2-oxobutanoic acid + L-Glutamate (R01214, EC 2.6.1.42). Catalysed by branched-chain amino acid aminotransferase: AVL59_08670, AVL59_34225.
6) New starting compound: 2-Oxobutanoate <=> (S)-2-Aceto-2-hydroxybutanoate. Pyruvate + 2-Oxobutanoate <=> (S)-2-Aceto-2-hydroxybutanoate + CO2 (R08648, EC 2.2.1.6). Catalysed by acetolactate synthase I/II/III large subunit: AVL59_08595, AVL59_28910, AVL59_29595, AVL59_41495; acetolactate synthase I/III small subunit: AVL59_08600.
7) (S)-2-Aceto-2-hydroxybutanoate <=> (R)-3-Hydroxy-3-methyl-2-oxopentanoate (R05069, EC 1.1.1.86). Catalysed by ketol-acid reductoisomerase: AVL59_08605.
8) (R)-3-Hydroxy-3-methyl-2-oxopentanoate <=> (R)-2,3-Dihydroxy-3-methylpentanoate. (R)-2,3-Dihydroxy-3-methylpentanoate + NADP+ <=> (R)-3-Hydroxy-3-methyl-2-oxopentanoate + NADPH + H+ (R05068, EC 1.1.1.86). Catalysed by ketol-acid reductoisomerase: AVL59_08605.
9) (R)-2,3-Dihydroxy-3-methylpentanoate <=> (S)-3-Methyl-2-oxopentanoic acid. (R)-2,3-Dihydroxy-3-methylpentanoate <=> (S)-3-Methyl-2-oxopentanoic acid + H2O (R05070, EC 4.2.1.9). Catalysed by dihydroxy-acid dehydratase: AVL59_03050.
10) (S)-3-Methyl-2-oxopentanoic acid <=> L-Isoleucine. L-Isoleucine + 2-Oxoglutarate <=> (S)-3-Methyl-2-oxopentanoic acid + L-Glutamate (R02199, EC 2.6.1.42). Catalysed by branched-chain amino acid aminotransferase: AVL59_08670, AVL59_34225.

[Reaction sequence 3]
1) 5-Phospho-alpha-D-ribose 1-diphosphate <=> 1-(5-Phospho-D-ribosyl)-ATP. 1-(5-Phospho-D-ribosyl)-ATP + Diphosphate <=> ATP + 5-Phospho-alpha-D-ribose 1-diphosphate (R01071, EC 2.4.2.17). Catalysed by ATP phosphoribosyltransferase: AVL59_33645.
2) 1-(5-Phospho-D-ribosyl)-ATP <=> Phosphoribosyl-AMP. 1-(5-Phospho-D-ribosyl)-ATP + H2O <=> Phosphoribosyl-AMP + Diphosphate (R04035, EC 3.6.1.31). Catalysed by phosphoribosyl-ATP pyrophosphohydrolase: AVL59_33650.
3) Phosphoribosyl-AMP <=> 5-(5-Phospho-D-ribosylaminoformimino)-1-(5-phosphoribosyl)-imidazole-4-carboxamide. Phosphoribosyl-AMP + H2O <=> 5-(5-Phospho-D-ribosylaminoformimino)-1-(5-phosphoribosyl)-imidazole-4-carboxamide (R04037, EC 3.5.4.19). Catalysed by phosphoribosyl-AMP cyclohydrolase: AVL59_37220.
4) 5-(5-Phospho-D-ribosylaminoformimino)-1-(5-phosphoribosyl)-imidazole-4-carboxamide <=> N-(5'-Phospho-D-1'-ribulosylformimino)-5-amino-1-(5''-phospho-D-ribosyl)-4-imidazolecarboxamide (R04640, EC 5.3.1.16). Catalysed by phosphoribosyl isomerase A: AVL59_37255.
5) N-(5'-Phospho-D-1'-ribulosylformimino)-5-amino-1-(5''-phospho-D-ribosyl)-4-imidazolecarboxamide <=> D-erythro-1-(Imidazol-4-yl)glycerol 3-phosphate. N-(5'-Phospho-D-1'-ribulosylformimino)-5-amino-1-(5''-phospho-D-ribosyl)-4-imidazolecarboxamide + L-Glutamine <=> D-erythro-1-(Imidazol-4-yl)glycerol 3-phosphate + 1-(5'-Phosphoribosyl)-5-amino-4-imidazolecarboxamide + L-Glutamate (R04558, EC 4.3.2.10). Catalysed by imidazole glycerol-phosphate synthase subunit HisF: AVL59_37245; imidazole glycerol-phosphate synthase subunit HisH: AVL59_37260.
6) D-erythro-1-(Imidazol-4-yl)glycerol 3-phosphate <=> 3-(Imidazol-4-yl)-2-oxopropyl phosphate. D-erythro-1-(Imidazol-4-yl)glycerol 3-phosphate <=> 3-(Imidazol-4-yl)-2-oxopropyl phosphate + H2O (R03457, EC 4.2.1.19). Catalysed by imidazoleglycerol-phosphate dehydratase: AVL59_37265.
7) 3-(Imidazol-4-yl)-2-oxopropyl phosphate <=> L-Histidinol phosphate. L-Histidinol phosphate + 2-Oxoglutarate <=> 3-(Imidazol-4-yl)-2-oxopropyl phosphate + L-Glutamate (R03243, EC 2.6.1.9). Catalysed by histidinol-phosphate aminotransferase: AVL59_28575, AVL59_32600, AVL59_36110, AVL59_37270, AVL59_46975.
8) L-Histidinol phosphate <=> L-Histidinol. L-Histidinol phosphate + H2O <=> L-Histidinol + Orthophosphate (R03013, EC 3.1.3.15). Catalysed by histidinol-phosphatase: AVL59_06795.
9) L-Histidinol <=> L-Histidinal. L-Histidinol + NAD+ <=> L-Histidinal + NADH + H+ (R03012, EC 1.1.1.23). Catalysed by histidinol dehydrogenase: AVL59_37275.
10) L-Histidinal <=> L-Histidine. L-Histidinal + H2O + NAD+ <=> L-Histidine + NADH + H+ (R01163, EC 1.1.1.23). Catalysed by histidinol dehydrogenase: AVL59_37275.

[Reaction sequence 4]
1) D-Glyceraldehyde 3-phosphate + Pyruvate <=> 1-Deoxy-D-xylulose 5-phosphate. Pyruvate + D-Glyceraldehyde 3-phosphate <=> 1-Deoxy-D-xylulose 5-phosphate + CO2 (R05636, EC 2.2.1.7). Catalysed by 1-deoxy-D-xylulose-5-phosphate synthase: AVL59_11645, AVL59_12545, AVL59_15170.
2) 1-Deoxy-D-xylulose 5-phosphate <=> 2-C-Methyl-D-erythritol 4-phosphate. 2-C-Methyl-D-erythritol 4-phosphate + NADP+ <=> 1-Deoxy-D-xylulose 5-phosphate + NADPH + H+ (R05688, EC 1.1.1.267). Catalysed by 1-deoxy-D-xylulose-5-phosphate reductoisomerase: AVL59_09520.
3) 2-C-Methyl-D-erythritol 4-phosphate <=> 4-(Cytidine 5'-diphospho)-2-C-methyl-D-erythritol. 2-C-Methyl-D-erythritol 4-phosphate + CTP <=> 4-(Cytidine 5'-diphospho)-2-C-methyl-D-erythritol + Diphosphate (R05633, EC 2.7.7.60). Catalysed by 2-C-methyl-D-erythritol 4-phosphate cytidylyltransferase: AVL59_45245.
4) 4-(Cytidine 5'-diphospho)-2-C-methyl-D-erythritol <=> 2-Phospho-4-(cytidine 5'-diphospho)-2-C-methyl-D-erythritol. 4-(Cytidine 5'-diphospho)-2-C-methyl-D-erythritol + ATP <=> 2-Phospho-4-(cytidine 5'-diphospho)-2-C-methyl-D-erythritol + ADP (R05634, EC 2.7.1.148). Catalysed by 4-diphosphocytidyl-2-C-methyl-D-erythritol kinase: AVL59_43550.
5) 2-Phospho-4-(cytidine 5'-diphospho)-2-C-methyl-D-erythritol <=> 2-C-Methyl-D-erythritol 2,4-cyclodiphosphate. 2-Phospho-4-(cytidine 5'-diphospho)-2-C-methyl-D-erythritol <=> 2-C-Methyl-D-erythritol 2,4-cyclodiphosphate + CMP (R05637, EC 4.6.1.12). Catalysed by 2-C-methyl-D-erythritol 2,4-cyclodiphosphate synthase: AVL59_45240.
6) 2-C-Methyl-D-erythritol 2,4-cyclodiphosphate <=> 1-Hydroxy-2-methyl-2-butenyl 4-diphosphate. 2-C-Methyl-D-erythritol 2,4-cyclodiphosphate + 2 Reduced ferredoxin <=> 1-Hydroxy-2-methyl-2-butenyl 4-diphosphate + H2O + 2 Oxidized ferredoxin (R08689, EC 1.17.7.1). Catalysed by (E)-4-hydroxy-3-methylbut-2-enyl-diphosphate synthase: AVL59_09530, AVL59_15165. Alternatively: 1-Hydroxy-2-methyl-2-butenyl 4-diphosphate + H2O + Oxidized flavodoxin <=> 2-C-Methyl-D-erythritol 2,4-cyclodiphosphate + Reduced flavodoxin (R10859, EC 1.17.7.3). Catalysed by (E)-4-hydroxy-3-methylbut-2-enyl-diphosphate synthase: AVL59_09530, AVL59_15165.
7) 1-Hydroxy-2-methyl-2-butenyl 4-diphosphate <=> Isopentenyl diphosphate. 1-Hydroxy-2-methyl-2-butenyl 4-diphosphate + 2 Reduced ferredoxin + 2 H+ <=> Isopentenyl diphosphate + 2 Oxidized ferredoxin + H2O (R05884, EC 1.17.7.4). Catalysed by 4-hydroxy-3-methylbut-2-en-1-yl diphosphate reductase: AVL59_06105.
8) Isopentenyl diphosphate <=> Dimethylallyl diphosphate (R01123, EC 5.3.3.2). Catalysed by isopentenyl-diphosphate Delta-isomerase: AVL59_15080.

[Reaction sequence 5]
1) L-Glutamyl-tRNA(Glu) <=> (S)-4-Amino-5-oxopentanoate. L-Glutamyl-tRNA(Glu) + NADPH + H+ <=> (S)-4-Amino-5-oxopentanoate + tRNA(Glu) + NADP+ (R04109, EC 1.2.1.70). Catalysed by glutamyl-tRNA reductase: AVL59_03180.
2) (S)-4-Amino-5-oxopentanoate <=> 5-Aminolevulinate. 5-Aminolevulinate <=> (S)-4-Amino-5-oxopentanoate (R02272, EC 5.4.3.8). Catalysed by glutamate-1-semialdehyde 2,1-aminomutase: AVL59_03370, AVL59_31190.
3) 5-Aminolevulinate <=> Porphobilinogen. 2 5-Aminolevulinate <=> Porphobilinogen + 2 H2O (R00036, EC 4.2.1.24). Catalysed by porphobilinogen synthase: AVL59_03200.
4) Porphobilinogen <=> Hydroxymethylbilane. 4 Porphobilinogen + H2O <=> Hydroxymethylbilane + 4 Ammonia (R00084, EC 2.5.1.61). Catalysed by hydroxymethylbilane synthase: AVL59_03185, AVL59_27040.
5) Hydroxymethylbilane <=> Uroporphyrinogen III. Hydroxymethylbilane <=> Uroporphyrinogen III + H2O (R03165, EC 4.2.1.75). Catalysed by uroporphyrinogen-III synthase: AVL59_42535; uroporphyrinogen III methyltransferase / synthase: AVL59_03190.
6) Uroporphyrinogen III <=> Precorrin 2. 2 S-Adenosyl-L-methionine + Uroporphyrinogen III <=> 2 S-Adenosyl-L-homocysteine + Precorrin 2 (R03194, EC 2.1.1.107). Catalysed by uroporphyrin-III C-methyltransferase / precorrin-2 dehydrogenase / sirohydrochlorin ferrochelatase: AVL59_34285; uroporphyrinogen III methyltransferase / synthase: AVL59_03190.
7) Precorrin 2 <=> Sirohydrochlorin. Precorrin 2 + NAD+ <=> Sirohydrochlorin + NADH + H+ (R03947, EC 1.3.1.76). Catalysed by uroporphyrin-III C-methyltransferase / precorrin-2 dehydrogenase / sirohydrochlorin ferrochelatase: AVL59_34285.
8) Sirohydrochlorin <=> Siroheme. Siroheme + 2 H+ <=> Fe2+ + Sirohydrochlorin (R02864, EC 4.99.1.4). Catalysed by uroporphyrin-III C-methyltransferase / precorrin-2 dehydrogenase / sirohydrochlorin ferrochelatase: AVL59_34285.

[Reaction sequence 6]
1) Acetyl-CoA + Oxaloacetate <=> Citrate. Citrate + CoA <=> Acetyl-CoA + H2O + Oxaloacetate (R00351, EC 2.3.3.1). Catalysed by citrate synthase: AVL59_10375, AVL59_10380, AVL59_41345, AVL59_44560.
2) Citrate <=> cis-Aconitate. Citrate <=> cis-Aconitate + H2O (R01325, EC 4.2.1.3). Catalysed by aconitate hydratase: AVL59_11580, AVL59_12475.
3) cis-Aconitate <=> Isocitrate. Isocitrate <=> cis-Aconitate + H2O (R01900, EC 4.2.1.3). Catalysed by aconitate hydratase: AVL59_11580, AVL59_12475.
4) Isocitrate <=> Glyoxylate. Isocitrate <=> Succinate + Glyoxylate (R00479, EC 4.1.3.1). Catalysed by isocitrate/methylisocitrate lyase: AVL59_11055.
5) Acetyl-CoA + Glyoxylate <=> (S)-Malate. (S)-Malate + CoA <=> Acetyl-CoA + H2O + Glyoxylate (R00472, EC 2.3.3.9). Catalysed by malate synthase: AVL59_11050, AVL59_13120.
6) (S)-Malate <=> Oxaloacetate. (S)-Malate + NAD+ <=> Oxaloacetate + NADH + H+ (R00342, EC 1.1.1.37). Catalysed by malate dehydrogenase: AVL59_04875.

[Reaction sequence 7]
1) L-Aspartate <=> 4-Phospho-L-aspartate. ATP + L-Aspartate <=> ADP + 4-Phospho-L-aspartate (R00480, EC 2.7.2.4). Catalysed by aspartate kinase: AVL59_02080.
2) 4-Phospho-L-aspartate <=> L-Aspartate 4-semialdehyde. L-Aspartate 4-semialdehyde + Orthophosphate + NADP+ <=> 4-Phospho-L-aspartate + NADPH + H+ (R02291, EC 1.2.1.11). Catalysed by aspartate-semialdehyde dehydrogenase: AVL59_02085, AVL59_40790.
3) L-Aspartate 4-semialdehyde <=> L-Homoserine. L-Homoserine + NAD+ <=> L-Aspartate 4-semialdehyde + NADH + H+ (R01773, EC 1.1.1.3). Catalysed by homoserine dehydrogenase: AVL59_07405, AVL59_44995. Alternatively: L-Homoserine + NADP+ <=> L-Aspartate 4-semialdehyde + NADPH + H+ (R01775, EC 1.1.1.3). Catalysed by homoserine dehydrogenase: AVL59_07405, AVL59_44995.
4) L-Homoserine <=> O-Phospho-L-homoserine. ATP + L-Homoserine <=> ADP + O-Phospho-L-homoserine (R01771, EC 2.7.1.39). Catalysed by homoserine kinase: AVL59_07415.
5) O-Phospho-L-homoserine <=> L-Threonine. O-Phospho-L-homoserine + H2O <=> L-Threonine + Orthophosphate (R01466, EC 4.2.3.1). Catalysed by threonine synthase: AVL59_07410, AVL59_44935.

[Reaction sequence 8]
1) Ammonia <=> L-Glutamine. ATP + L-Glutamate + Ammonia <=> ADP + Orthophosphate + L-Glutamine (R00253, EC 6.3.1.2). Catalysed by glutamine synthetase: AVL59_13415, AVL59_34650, AVL59_38015, AVL59_38095, AVL59_38230.
2) L-Glutamine <=> Carbamoyl phosphate. 2 ATP + L-Glutamine + HCO3- + H2O <=> 2 ADP + Orthophosphate + L-Glutamate + Carbamoyl phosphate (R00575, EC 6.3.5.5). Catalysed by carbamoyl-phosphate synthase large subunit: AVL59_33880; carbamoyl-phosphate synthase small subunit: AVL59_33885.
3) Carbamoyl phosphate <=> L-Citrulline. Carbamoyl phosphate + L-Ornithine <=> Orthophosphate + L-Citrulline (R01398, EC 2.1.3.3). Catalysed by ornithine carbamoyltransferase: AVL59_11195, AVL59_24155.
4) L-Citrulline <=> N-(L-Arginino)succinate. ATP + L-Citrulline + L-Aspartate <=> AMP + Diphosphate + N-(L-Arginino)succinate (R01954, EC 6.3.4.5). Catalysed by argininosuccinate synthase: AVL59_19795, AVL59_34375.
5) N-(L-Arginino)succinate <=> L-Arginine. N-(L-Arginino)succinate <=> Fumarate + L-Arginine (R01086, EC 4.3.2.1). Catalysed by argininosuccinate lyase: AVL59_23100, AVL59_34370.
6) L-Arginine <=> CO2 + Ammonia. L-Arginine + 2 H2O <=> L-Ornithine + CO2 + 2 Ammonia (R13308, EC 3.5.3.27). Catalysed by arginine dihydrolase: AVL59_10980, AVL59_31560.

[Reaction sequence 9]
1) L-Valine <=> 3-Methyl-2-oxobutanoic acid. Reaction R01214 (AVL59_08670, AVL59_34225), as in step 5 of reaction sequence 2.
2) 3-Methyl-2-oxobutanoic acid <=> 2-Dehydropantoate. 5,10-Methylenetetrahydrofolate + 3-Methyl-2-oxobutanoic acid + H2O <=> Tetrahydrofolate + 2-Dehydropantoate (R01226, EC 2.1.2.11). Catalysed by 3-methyl-2-oxobutanoate hydroxymethyltransferase: AVL59_38305.
3) 2-Dehydropantoate <=> (R)-Pantoate. (R)-Pantoate + NADP+ <=> 2-Dehydropantoate + NADPH + H+ (R02472, EC 1.1.1.169). Catalysed by 2-dehydropantoate 2-reductase: AVL59_28630, AVL59_38900.
4) New starting compound: L-Aspartate <=> beta-Alanine. L-Aspartate <=> beta-Alanine + CO2 (R00489, EC 4.1.1.11, 4.1.1.15). Catalysed by aspartate 1-decarboxylase: AVL59_00135, AVL59_15970, AVL59_24255; glutamate decarboxylase: AVL59_02725, AVL59_40415.
5) (R)-Pantoate + beta-Alanine <=> Pantothenate. ATP + (R)-Pantoate + beta-Alanine <=> AMP + Diphosphate + Pantothenate (R02473, EC 6.3.2.1). Catalysed by pantoate--beta-alanine ligase: AVL59_02880.

[Reaction sequence 10]
1) 3-Methyl-2-oxobutanoic acid + Acetyl-CoA <=> alpha-Isopropylmalate. alpha-Isopropylmalate + CoA <=> Acetyl-CoA + 3-Methyl-2-oxobutanoic acid + H2O (R01213, EC 2.3.3.13). Catalysed by 2-isopropylmalate synthase: AVL59_08700, AVL59_39845.
2) alpha-Isopropylmalate <=> (2R,3S)-3-Isopropylmalate. alpha-Isopropylmalate <=> 2-Isopropylmaleate + H2O (R03968, EC 4.2.1.33). Catalysed by 3-isopropylmalate/(R)-2-methylmalate dehydratase large subunit: AVL59_08870, AVL59_23665; 3-isopropylmalate/(R)-2-methylmalate dehydratase small subunit: AVL59_08875, AVL59_23670. Then: (2R,3S)-3-Isopropylmalate <=> 2-Isopropylmaleate + H2O (R04001, EC 4.2.1.33). Catalysed by 3-isopropylmalate/(R)-2-methylmalate dehydratase large subunit: AVL59_08870, AVL59_23665; 3-isopropylmalate/(R)-2-methylmalate dehydratase small subunit: AVL59_08875, AVL59_23670.
3) (2R,3S)-3-Isopropylmalate => 4-Methyl-2-oxopentanoate. (2R,3S)-3-Isopropylmalate + NAD+ <=> (2S)-2-Isopropyl-3-oxosuccinate + NADH + H+ (R04426, EC 1.1.1.85). Catalysed by 3-isopropylmalate dehydrogenase: AVL59_08665. Then: 4-Methyl-2-oxopentanoate + CO2 <=> (2S)-2-Isopropyl-3-oxosuccinate (R01652). Non-enzymatic.

[Reaction sequence 11]
1) Dimethylallyl diphosphate + Isopentenyl diphosphate <=> Geranyl diphosphate. Dimethylallyl diphosphate + Isopentenyl diphosphate <=> Diphosphate + Geranyl diphosphate (R01658, EC 2.5.1.1). Catalysed by geranylgeranyl diphosphate synthase, type I: AVL59_06965, AVL59_15145, AVL59_24910, AVL59_24915, AVL59_27320, AVL59_28705; geranylgeranyl diphosphate synthase, type II: AVL59_46410.
2) Geranyl diphosphate + Isopentenyl diphosphate <=> trans,trans-Farnesyl diphosphate. Geranyl diphosphate + Isopentenyl diphosphate <=> Diphosphate + trans,trans-Farnesyl diphosphate (R02003, EC 2.5.1.10). Catalysed by geranylgeranyl diphosphate synthase, type I: AVL59_06965, AVL59_15145, AVL59_24910, AVL59_24915, AVL59_27320, AVL59_28705; geranylgeranyl diphosphate synthase, type II: AVL59_46410.
3) trans,trans-Farnesyl diphosphate + Isopentenyl diphosphate <=> Geranylgeranyl diphosphate. trans,trans-Farnesyl diphosphate + Isopentenyl diphosphate <=> Diphosphate + Geranylgeranyl diphosphate (R02061, EC 2.5.1.29). Catalysed by geranylgeranyl diphosphate synthase, type I: AVL59_06965, AVL59_15145, AVL59_24910, AVL59_24915, AVL59_27320, AVL59_28705; geranylgeranyl diphosphate synthase, type II: AVL59_46410.

[Reaction sequence 12 (genes listed for only part of it)]
1) L-Glutamate <=> L-Glutamyl-tRNA(Glu). tRNA(Glu) + L-Glutamate + ATP <=> L-Glutamyl-tRNA(Glu) + Diphosphate + AMP (R05578, EC 6.1.1.17). Catalysed by glutamyl-tRNA synthetase: AVL59_08815.
2) L-Glutamyl-tRNA(Glu) <=> (S)-4-Amino-5-oxopentanoate. Reaction R04109 (AVL59_03180), as in step 1 of reaction sequence 5.
3) (S)-4-Amino-5-oxopentanoate <=> 5-Aminolevulinate. Reaction R02272 (AVL59_03370, AVL59_31190), as in step 2 of reaction sequence 5.
4) 5-Aminolevulinate <=> Porphobilinogen. Reaction R00036 (AVL59_03200), as in step 3 of reaction sequence 5.
5) Porphobilinogen <=> Hydroxymethylbilane. Reaction R00084 (AVL59_03185, AVL59_27040), as in step 4 of reaction sequence 5.
6) Hydroxymethylbilane <=> Uroporphyrinogen III. Reaction R03165 (AVL59_42535, AVL59_03190), as in step 5 of reaction sequence 5.
7) Uroporphyrinogen III <=> Coproporphyrinogen III. Uroporphyrinogen III <=> Coproporphyrinogen III + 4 CO2 (R03197, EC 4.1.1.37). Catalysed by uroporphyrinogen decarboxylase: AVL59_11700.
8) Coproporphyrinogen III <=> Protoporphyrinogen IX. Reaction R03220 or R06895. No gene is listed for this step.
9) Protoporphyrinogen IX <=> Protoporphyrin. Protoporphyrinogen IX + 3 Oxygen <=> Protoporphyrin + 3 Hydrogen peroxide (R03222, EC 1.3.3.4). Catalysed by protoporphyrinogen/coproporphyrinogen III oxidase: AVL59_11725.
10) Protoporphyrin <=> Heme. Protoporphyrin + Fe2+ <=> Heme + 2 H+ (R00310, EC 4.98.1.1). Catalysed by protoporphyrin/coproporphyrin ferrochelatase: AVL59_10480.

[Reaction sequence 13 (genes listed for only part of it)]
1) L-Aspartate <=> 4-Phospho-L-aspartate. Reaction R00480 (AVL59_02080), as in step 1 of reaction sequence 7.
2) 4-Phospho-L-aspartate <=> L-Aspartate 4-semialdehyde. Reaction R02291 (AVL59_02085, AVL59_40790), as in step 2 of reaction sequence 7.
3) L-Aspartate 4-semialdehyde <=> (2S,4S)-4-Hydroxy-2,3,4,5-tetrahydrodipicolinate. L-Aspartate 4-semialdehyde + Pyruvate <=> (2S,4S)-4-Hydroxy-2,3,4,5-tetrahydrodipicolinate + H2O (R10147, EC 4.3.3.7). Catalysed by 4-hydroxy-tetrahydrodipicolinate synthase: AVL59_09760, AVL59_36245, AVL59_36375, AVL59_39770.
4) (2S,4S)-4-Hydroxy-2,3,4,5-tetrahydrodipicolinate <=> 2,3,4,5-Tetrahydrodipicolinate. 2,3,4,5-Tetrahydrodipicolinate + NAD+ + H2O <=> (2S,4S)-4-Hydroxy-2,3,4,5-tetrahydrodipicolinate + NADH + H+ (R04198, EC 1.17.1.8). Catalysed by 4-hydroxy-tetrahydrodipicolinate reductase: AVL59_09735. Alternatively: 2,3,4,5-Tetrahydrodipicolinate + NADP+ + H2O <=> (2S,4S)-4-Hydroxy-2,3,4,5-tetrahydrodipicolinate + NADPH + H+ (R04199, EC 1.17.1.8). Catalysed by 4-hydroxy-tetrahydrodipicolinate reductase: AVL59_09735.
5) 2,3,4,5-Tetrahydrodipicolinate <=> LL-2,6-Diaminoheptanedioate. Reaction R07613. No gene is listed for this step.
6) LL-2,6-Diaminoheptanedioate <=> meso-2,6-Diaminoheptanedioate (R02735, EC 5.1.1.7). Catalysed by diaminopimelate epimerase: AVL59_10005.
7) meso-2,6-Diaminoheptanedioate <=> L-Lysine. meso-2,6-Diaminoheptanedioate <=> L-Lysine + CO2 (R00451, EC 4.1.1.20). Catalysed by diaminopimelate decarboxylase: AVL59_07400, AVL59_25705, AVL59_25995, AVL59_29095, AVL59_31215, AVL59_33220, AVL59_43125.

[Reaction sequence 14 (genes listed for only part of it)]
1) Phosphoenolpyruvate + D-Erythrose 4-phosphate <=> 2-Dehydro-3-deoxy-D-arabino-heptonate 7-phosphate. Phosphoenolpyruvate + D-Erythrose 4-phosphate + H2O <=> 2-Dehydro-3-deoxy-D-arabino-heptonate 7-phosphate + Orthophosphate (R01826, EC 2.5.1.54). Catalysed by 3-deoxy-7-phosphoheptulonate synthase: AVL59_37595.
2) 2-Dehydro-3-deoxy-D-arabino-heptonate 7-phosphate <=> 3-Dehydroquinate. 2-Dehydro-3-deoxy-D-arabino-heptonate 7-phosphate <=> 3-Dehydroquinate + Orthophosphate (R03083, EC 4.2.3.4). Catalysed by 3-dehydroquinate synthase: AVL59_33935.
3) 3-Dehydroquinate <=> 3-Dehydroshikimate. 3-Dehydroquinate <=> 3-Dehydroshikimate + H2O (R03084, EC 4.2.1.10). Catalysed by 3-dehydroquinate dehydratase II: AVL59_36670.
4) 3-Dehydroshikimate <=> Shikimate. Reaction R02413. No gene is listed for this step.
5) Shikimate <=> Shikimate 3-phosphate. ATP + Shikimate <=> ADP + Shikimate 3-phosphate (R02412, EC 2.7.1.71). Catalysed by shikimate kinase: AVL59_33940.
6) Shikimate 3-phosphate <=> 5-O-(1-Carboxyvinyl)-3-phosphoshikimate. Phosphoenolpyruvate + Shikimate 3-phosphate <=> Orthophosphate + 5-O-(1-Carboxyvinyl)-3-phosphoshikimate (R03460, EC 2.5.1.19). Catalysed by 3-phosphoshikimate 1-carboxyvinyltransferase: AVL59_06815.
7) 5-O-(1-Carboxyvinyl)-3-phosphoshikimate <=> Chorismate. 5-O-(1-Carboxyvinyl)-3-phosphoshikimate <=> Chorismate + Orthophosphate (R01714, EC 4.2.3.5). Catalysed by chorismate synthase: AVL59_33945.

[Reaction sequence 15]
1) Chorismate <=> Anthranilate. Chorismate + Ammonia <=> Anthranilate + Pyruvate + H2O (R00985, EC 4.1.3.27). Catalysed by anthranilate synthase component I: AVL59_37215. Alternatively: Chorismate + L-Glutamine <=> Anthranilate + Pyruvate + L-Glutamate (R00986, EC 4.1.3.27). Catalysed by anthranilate synthase component I: AVL59_37215.
2) Anthranilate <=> N-(5-Phospho-D-ribosyl)anthranilate. N-(5-Phospho-D-ribosyl)anthranilate + Diphosphate <=> Anthranilate + 5-Phospho-alpha-D-ribose 1-diphosphate (R01073, EC 2.4.2.18). Catalysed by anthranilate phosphoribosyltransferase: AVL59_37740.
3) N-(5-Phospho-D-ribosyl)anthranilate <=> 1-(2-Carboxyphenylamino)-1-deoxy-D-ribulose 5-phosphate (R03509, EC 5.3.1.24). Catalysed by phosphoribosyl isomerase A: AVL59_37255.
4) 1-(2-Carboxyphenylamino)-1-deoxy-D-ribulose 5-phosphate <=> Indoleglycerol phosphate. 1-(2-Carboxyphenylamino)-1-deoxy-D-ribulose 5-phosphate <=> Indoleglycerol phosphate + CO2 + H2O (R03508, EC 4.1.1.48). Catalysed by indole-3-glycerol phosphate synthase: AVL59_37195.
5) Indoleglycerol phosphate <=> L-Tryptophan. L-Serine + Indoleglycerol phosphate <=> L-Tryptophan + D-Glyceraldehyde 3-phosphate + H2O (R02722, EC 4.2.1.20). Catalysed by tryptophan synthase alpha chain: AVL59_37180; tryptophan synthase beta chain: AVL59_37185; tryptophan synthase beta chain: AVL59_31340.

[Reaction sequence 16 (genes listed for only part of it)]
1) GTP <=> 2,5-Diamino-6-(5-phospho-D-ribosylamino)pyrimidin-4(3H)-one. GTP + 4 H2O <=> Formate + 2,5-Diamino-6-(5-phospho-D-ribosylamino)pyrimidin-4(3H)-one + 2 Orthophosphate (R00425, EC 3.5.4.25). Catalysed by GTP cyclohydrolase II: AVL59_45835; 3,4-dihydroxy 2-butanone 4-phosphate synthase / GTP cyclohydrolase II: AVL59_14475, AVL59_33660.
2) 2,5-Diamino-6-(5-phospho-D-ribosylamino)pyrimidin-4(3H)-one <=> 5-Amino-6-(5'-phosphoribosylamino)uracil. Reaction R03459. No gene is listed for this step.
3) 5-Amino-6-(5'-phosphoribosylamino)uracil <=> 5-Amino-6-(5'-phospho-D-ribitylamino)uracil. Reaction R03458. No gene is listed for this step.
4) 5-Amino-6-(5'-phospho-D-ribitylamino)uracil <=> 5-Amino-6-(1-D-ribitylamino)uracil. Reaction R07280. No gene is listed for this step.
5) New starting compound: D-Ribulose 5-phosphate <=> L-3,4-Dihydroxybutan-2-one 4-phosphate. D-Ribulose 5-phosphate <=> L-3,4-Dihydroxybutan-2-one 4-phosphate + Formate (R07281, EC 4.1.99.12). Catalysed by 3,4-dihydroxy 2-butanone 4-phosphate synthase / GTP cyclohydrolase II: AVL59_14475, AVL59_33660.
6) 5-Amino-6-(1-D-ribitylamino)uracil + L-3,4-Dihydroxybutan-2-one 4-phosphate <=> 6,7-Dimethyl-8-(D-ribityl)lumazine. 5-Amino-6-(1-D-ribitylamino)uracil + L-3,4-Dihydroxybutan-2-one 4-phosphate <=> 6,7-Dimethyl-8-(D-ribityl)lumazine + 2 H2O + Orthophosphate (R04457, EC 2.5.1.78). Catalysed by 6,7-dimethyl-8-ribityllumazine synthase: AVL59_33655.
7) 6,7-Dimethyl-8-(D-ribityl)lumazine <=> Riboflavin. 2 6,7-Dimethyl-8-(D-ribityl)lumazine <=> Riboflavin + 5-Amino-6-(1-D-ribitylamino)uracil (R00066, EC 2.5.1.9). Catalysed by riboflavin synthase: AVL59_33670.
8) Riboflavin <=> FMN. ATP + Riboflavin <=> ADP + FMN (R00549, EC 2.7.1.26). Catalysed by riboflavin kinase / FMN adenylyltransferase: AVL59_09615.
9) FMN <=> FAD. ATP + FMN <=> Diphosphate + FAD (R00161, EC 2.7.7.2). Catalysed by riboflavin kinase / FMN adenylyltransferase: AVL59_09615.

[Reaction sequence 17 (genes listed for only part of it)]
1) D-Glucose 1-phosphate <=> ADP-glucose. ATP + D-Glucose 1-phosphate <=> Diphosphate + ADP-glucose (R00948, EC 2.7.7.27). Catalysed by glucose-1-phosphate adenylyltransferase: AVL59_16005.
2) ADP-glucose <=> Amylose. Reaction R02421. No gene is listed for this step.
3) Amylose <=> Starch (R02110, EC 2.4.1.18). Catalysed by 1,4-alpha-glucan branching enzyme: AVL59_08100, AVL59_16990, AVL59_27115.
4) Starch <=> Maltodextrin. Starch + n H2O <=> (n+1) Maltodextrin (R11261, EC 3.2.1.68). Catalysed by isoamylase: AVL59_08190, AVL59_12020, AVL59_27085.
5) Maltodextrin <=> 1-alpha-D-[(1->4)-alpha-D-Glucosyl](n-1)-alpha-D-glucopyranoside (R01824, EC 5.4.99.15). Catalysed by (1->4)-alpha-D-glucan 1-alpha-D-glucosylmutase: AVL59_12010.
6) 1-alpha-D-[(1->4)-alpha-D-Glucosyl](n-1)-alpha-D-glucopyranoside <=> alpha,alpha-Trehalose. 1-alpha-D-[(1->4)-alpha-D-Glucosyl](n-1)-alpha-D-glucopyranoside + H2O <=> alpha,alpha-Trehalose + Maltodextrin (R11256, EC 3.2.1.141). Catalysed by maltooligosyltrehalose trehalohydrolase: AVL59_11980.

[Reaction sequence 18]
1) Chorismate <=> Prephenate (R01715, EC 5.4.99.5). Catalysed by chorismate mutase: AVL59_37015; chorismate mutase: AVL59_04665; chorismate mutase: AVL59_35545.
2) Prephenate <=> Phenylpyruvate. Prephenate <=> Phenylpyruvate + H2O + CO2 (R01373, EC 4.2.1.51). Catalysed by prephenate dehydratase: AVL59_46875.
3) Phenylpyruvate <=> L-Phenylalanine. L-Phenylalanine + 2-Oxoglutarate <=> Phenylpyruvate + L-Glutamate (R00694, EC 2.6.1.1, 2.6.1.9). Catalysed by aspartate aminotransferase: AVL59_02560, AVL59_04045; histidinol-phosphate aminotransferase: AVL59_28575, AVL59_32600, AVL59_36110, AVL59_37270, AVL59_46975.

[Reaction sequence 19 (genes listed for only part of it)]
1) dTDP-4-oxo-6-deoxy-D-glucose <=> dTDP-3,4-dioxo-2,6-dideoxy-D-glucose. dTDP-4-oxo-6-deoxy-D-glucose <=> dTDP-3,4-dioxo-2,6-dideoxy-D-glucose + H2O (R05518, EC 4.2.1.159). Catalysed by dTDP-4-dehydro-6-deoxy-alpha-D-glucopyranose 2,3-dehydratase: AVL59_46210.
2) dTDP-3,4-dioxo-2,6-dideoxy-D-glucose <=> dTDP-4-oxo-2,6-dideoxy-D-glucose. dTDP-3,4-dioxo-2,6-dideoxy-D-glucose + NADPH + H+ <=> dTDP-4-oxo-2,6-dideoxy-D-glucose + NADP+ (R05526, EC 1.1.1.384). Catalysed by dTDP-3,4-didehydro-2,6-dideoxy-alpha-D-glucose 3-reductase: AVL59_46220.
3) dTDP-4-oxo-2,6-dideoxy-D-glucose <=> dTDP-4-oxo-2,3,6-trideoxy-D-glucose. dTDP-4-oxo-2,6-dideoxy-D-glucose + Reduced ferredoxin + H+ <=> dTDP-4-oxo-2,3,6-trideoxy-D-glucose + H2O + Oxidized ferredoxin (R08930, EC 4.2.1.164). Catalysed by dTDP-4-dehydro-2,6-dideoxy-D-glucose 3-dehydratase: AVL59_46060.
4) dTDP-4-oxo-2,3,6-trideoxy-D-glucose <=> dTDP-4-amino-2,3,4,6-tetradeoxy-D-glucose. Reaction R08931. No gene is listed for this step.
5) dTDP-4-amino-2,3,4,6-tetradeoxy-D-glucose <=> dTDP-D-forosamine. Reaction R08932. No gene is listed for this step.

[Reaction sequence 20 (genes listed for only part of it)]
1) D-Glucose 1-phosphate <=> dTDP-glucose. dTTP + D-Glucose 1-phosphate <=> Diphosphate + dTDP-glucose (R02328, EC 2.7.7.24). Catalysed by glucose-1-phosphate thymidylyltransferase: AVL59_46065.
2) dTDP-glucose <=> dTDP-4-oxo-6-deoxy-D-glucose. dTDP-glucose <=> dTDP-4-oxo-6-deoxy-D-glucose + H2O (R06513, EC 4.2.1.46). Catalysed by dTDP-glucose 4,6-dehydratase: AVL59_28185, AVL59_46070.
3) dTDP-4-oxo-6-deoxy-D-glucose <=> dTDP-4-dehydro-beta-L-rhamnose (R06514, EC 5.1.3.13). Catalysed by dTDP-4-dehydrorhamnose 3,5-epimerase: AVL59_31185.
4) dTDP-4-dehydro-beta-L-rhamnose <=> dTDP-L-rhamnose. Reaction R02777. No gene is listed for this step.

[Reaction sequence 21 (genes listed for only part of it)]
1) L-Glutamate + L-Cysteine => gamma-L-Glutamyl-L-cysteine. ATP + L-Glutamate + L-Cysteine <=> ADP + Orthophosphate + gamma-L-Glutamyl-L-cysteine (R00894, EC 6.3.2.2). Catalysed by glutamate---cysteine ligase: AVL59_16365.
2) New starting compound: L-Histidine => Hercynine. L-Histidine + 3 S-Adenosyl-L-methionine + H+ <=> Hercynine + 3 S-Adenosyl-L-homocysteine (R01169, EC 2.1.1.44). Catalysed by L-histidine Nalpha-methyltransferase: AVL59_16350.
3) gamma-L-Glutamyl-L-cysteine + Hercynine => gamma-L-Glutamyl-S-(hercyn-2-yl)-L-cysteine S-oxide. Hercynine + gamma-L-Glutamyl-L-cysteine + Oxygen <=> gamma-L-Glutamyl-S-(hercyn-2-yl)-L-cysteine S-oxide + H2O (R11013, EC 1.14.99.50). Catalysed by gamma-glutamyl hercynylcysteine S-oxide synthase: AVL59_16360.
4) gamma-L-Glutamyl-S-(hercyn-2-yl)-L-cysteine S-oxide => S-(Hercyn-2-yl)-L-cysteine S-oxide. gamma-L-Glutamyl-S-(hercyn-2-yl)-L-cysteine S-oxide + H2O <=> S-(Hercyn-2-yl)-L-cysteine S-oxide + L-Glutamate (R11021, EC 3.5.1.118). Catalysed by gamma-glutamyl hercynylcysteine S-oxide hydrolase: AVL59_16355.
5) S-(Hercyn-2-yl)-L-cysteine S-oxide => Ergothioneine. Reaction R11023. No gene is listed for this step.

[Further reactions]
OPC8-CoA <=> trans-2-Enoyl-OPC8-CoA. OPC8-CoA + FAD <=> trans-2-Enoyl-OPC8-CoA + FADH2 (R07888, EC 1.3.3.6). Catalysed by acyl-CoA oxidase: AVL59_26265.
3-Oxo-OPC8-CoA <=> OPC6-CoA. OPC6-CoA + Acetyl-CoA <=> CoA + 3-Oxo-OPC8-CoA (R07891, EC 2.3.1.16). Catalysed by acetyl-CoA acyltransferase: AVL59_37065, AVL59_38780, AVL59_11680, AVL59_32990, AVL59_38610.
OPC6-CoA <=> trans-2-Enoyl-OPC6-CoA. OPC6-CoA + FAD <=> trans-2-Enoyl-OPC6-CoA + FADH2 (R07892, EC 1.3.3.6). Catalysed by acyl-CoA oxidase: AVL59_26265.
3-Oxo-OPC6-CoA <=> OPC4-CoA. OPC4-CoA + Acetyl-CoA <=> CoA + 3-Oxo-OPC6-CoA (R07895, EC 2.3.1.16). Catalysed by acetyl-CoA acyltransferase: AVL59_37065, AVL59_38780, AVL59_11680, AVL59_32990, AVL59_38610.
OPC4-CoA <=> trans-2-Enoyl-OPC4-CoA. OPC4-CoA + FAD <=> trans-2-Enoyl-OPC4-CoA + FADH2 (R07896, EC 1.3.3.6). Catalysed by acyl-CoA oxidase: AVL59_26265.
3-Oxo-OPC4-CoA <=> (+)-7-Isojasmonic acid CoA. (+)-7-Isojasmonic acid CoA + Acetyl-CoA <=> CoA + 3-Oxo-OPC4-CoA (R07899, EC 2.3.1.16). Catalysed by acetyl-CoA acyltransferase: AVL59_37065, AVL59_38780, AVL59_11680, AVL59_32990, AVL59_38610.
Geranylgeranyl diphosphate <=> Prephytoene diphosphate. 2 Geranylgeranyl diphosphate <=> Diphosphate + Prephytoene diphosphate (R02065, EC 2.5.1.32). Catalysed by 15-cis-phytoene synthase: AVL59_12575, AVL59_15135.

The pathway described above: Biosynthesis of secondary metabolites - Streptomyces griseochromogenes
KEGG pathway sgs01110
Class: Pathway map
